Cardiolipin Biosynthesis CL(i-12:0/i-17:0/i-15:0/a-15:0) (SMP0052842, PW053750)

Organism: Homo sapiens
Category: Disease

Description:
Cardiolipin (CL) is an important component of the inner mitochondrial membrane where it constitutes about 20% of the total lipid composition. It is essential for the optimal function of numerous enzymes that are involved in mitochondrial energy metabolism. (Wikipedia) Cardiolipin biosynthesis occurs mainly in the mitochondria, but there also exists an alternative synthesis route for CDP-diacylglycerol that takes place in the endoplasmic reticulum. This second route may supplement this pathway. All membrane-localized enzymes are coloured dark green in the image. First, dihydroxyacetone phosphate (or glycerone phosphate) from glycolysis is used by the cytosolic enzyme glycerol-3-phosphate dehydrogenase [NAD(+)] to synthesize sn-glycerol 3-phosphate. Second, the mitochondrial outer membrane enzyme glycerol-3-phosphate acyltransferase esterifies an acyl-group to the sn-1 position of sn-glycerol 3-phosphate to form 1-acyl-sn-glycerol 3-phosphate (lysophosphatidic acid or LPA). Third, the enzyme 1-acyl-sn-glycerol-3-phosphate acyltransferase converts LPA into phosphatidic acid (PA or 1,2-diacyl-sn-glycerol 3-phosphate) by esterifying an acyl-group to the sn-2 position of the glycerol backbone. PA is then transferred to the inner mitochondrial membrane to continue cardiolipin synthesis. Fourth, magnesium-dependent phosphatidate cytidylyltransferase catalyzes the conversion of PA into CDP-diacylglycerol. Fifth, CDP-diacylglycerol--glycerol-3-phosphate 3-phosphatidyltransferase synthesizes phosphatidylglycerophosphate (PGP). Sixth, phosphatidylglycerophosphatase and protein-tyrosine phosphatase dephosphorylates PGP to form phosphatidylglycerol (PG). Last, cardiolipin synthase catalyzes the synthesis of cardiolipin by transferring a phosphatidyl group from a second CDP-diacylglycerol to PG. It requires a divalent metal cation cofactor. Newly synthesized cardiolipins undergo remodeling, a process carried out by the enzyme tafazzin. A mutated tafazzin gene disrupts this post-synthetic remodeling and causes Barth syndrome (BTHS), an X-linked human disease (PMID: 16973164). BTHS patients seem to lack acyl specificity and consequently, many potential cardiolipin species can exist (PMID: 16226238).

Reactions and transport:
1. NADH + Dihydroxyacetone phosphate + Hydrogen Ion => NAD + Glycerol 3-phosphate; catalysed by Glycerol-3-phosphate dehydrogenase [NAD(+)], cytoplasmic (GPD1)
2. Isododecanoyl-CoA + Glycerol 3-phosphate => Coenzyme A + LPA(i-12:0/0:0); catalysed by Glycerol-3-phosphate acyltransferase 1, mitochondrial (GPAM)
3. LPA(i-12:0/0:0) + Isoheptadecanoyl-CoA => Coenzyme A + PA(i-12:0/i-17:0); catalysed by 1-acyl-sn-glycerol-3-phosphate acyltransferase epsilon (AGPAT5)
4. Cytidine triphosphate + PA(i-12:0/i-17:0) => CDP-DG(i-12:0/i-17:0) + Pyrophosphate; catalysed by Phosphatidate cytidylyltransferase 2 (CDS2); EC 2.7.7.41
5. CDP-DG(i-12:0/i-17:0) + Glycerol 3-phosphate => Cytidine monophosphate + PGP(i-12:0/i-17:0); catalysed by CDP-diacylglycerol--glycerol-3-phosphate 3-phosphatidyltransferase, mitochondrial (PGS1); EC 2.7.8.5
6. PGP(i-12:0/i-17:0) + Water => PG(i-12:0/i-17:0) + Phosphate; catalysed by Phosphatidylglycerophosphatase and protein-tyrosine phosphatase 1 (PTPMT1)
7. CDP-DG(i-15:0/a-15:0) + PG(i-12:0/i-17:0) => Cytidine monophosphate + CL(i-12:0/i-17:0/i-15:0/a-15:0); catalysed by Cardiolipin synthase (CRLS1)

Linked pathways:
Glycolysis via Dihydroxyacetone phosphate

Proteins:
Phosphatidate cytidylyltransferase 2 (CDS2, O95674); Cardiolipin synthase (CRLS1, Q9UJA2); CDP-diacylglycerol--glycerol-3-phosphate 3-phosphatidyltransferase, mitochondrial (PGS1, Q32NB8); Glycerol-3-phosphate acyltransferase 1, mitochondrial (GPAM, Q9HCL2); Glycerol-3-phosphate dehydrogenase [NAD(+)], cytoplasmic (GPD1, P21695); Phosphatidylglycerophosphatase and protein-tyrosine phosphatase 1 (PTPMT1, Q8WUK0); 1-acyl-sn-glycerol-3-phosphate acyltransferase epsilon (AGPAT5, Q9NUQ2)

Metabolites:
CDP-DG(i-12:0/i-17:0); CDP-DG(i-15:0/a-15:0); CL(i-12:0/i-17:0/i-15:0/a-15:0); Coenzyme A; Cytidine monophosphate; Cytidine triphosphate; Dihydroxyacetone phosphate; Glycerol 3-phosphate; Hydrogen Ion; Isododecanoyl-CoA; Isoheptadecanoyl-CoA; LPA(i-12:0/0:0); NAD; NADH; PA(i-12:0/i-17:0); PG(i-12:0/i-17:0); PGP(i-12:0/i-17:0); Phosphate; Pyrophosphate; Water

References:
PMID 16678169, PMID 21173190, PMID 22409430, PMID 18238778, PMID 16460752, PMID 24549054, PMID 7772607, PMID 14702039, PMID 17974005